# 1-Acyl-sn-glycero-3-phosphoglycerol (N-C18:1) metabolism (SMP0688875)

Organism: Acinetobacter calcoaceticus PHEA-2
Category: Metabolite Pathway / Metabolic
Propagated by homology from SMP0653510

## Description
The metabolism of 1-Acyl-sn-glycero-3-phosphoethanolamine compounds represents a tightly coordinated sequence of biosynthetic and degradative processes that connect lipid metabolism with central carbon pathways such as glycolysis. The pathway typically begins with the formation of glycerol 3-phosphate, generated through the NADPH-dependent reduction of dihydroxyacetone phosphate (DHAP) by glycerol-3-phosphate dehydrogenase, linking the lipid pathway to glycolytic intermediates. This glycerol 3-phosphate then serves as a foundational scaffold for phospholipid biosynthesis. In the first acylation step, glycerol-3-phosphate acyltransferase transfers an acyl group from a corresponding acyl-CoA (such as lauroyl-, myristoyl-, or palmitoyl-CoA) to the sn-1 position, producing a lysophosphatidic acid (LysoPA) species. A second acyl chain, typically unsaturated, is added at the sn-2 position by 1-acylglycerol-3-phosphate O-acyltransferase, forming a fully acylated phosphatidic acid (PA). This PA is then activated by CDP-diglyceride synthetase using cytidine triphosphate (CTP) to yield CDP-diacylglycerol (CDP-DG), a key intermediate in the biosynthesis of phospholipids. Through the action of phosphatidylserine synthase, L-serine is incorporated to form phosphatidylserine (PS), which is subsequently decarboxylated by phosphatidylserine decarboxylase to produce phosphatidylethanolamine (PE). This PE can then undergo N-acylation of its ethanolamine headgroup, catalyzed by phospholipase A1, which transfers an additional acyl group (often saturated) from an acyl-CoA to form 1-Acyl-sn-glycero-3-phosphoethanolamine (N-acyl-PE). At this point, the N-acyl-PE molecule may function as a membrane-associated signaling or structural lipid. However, it can also be routed back into central metabolism. Glycerophosphoryl diester phosphodiesterase hydrolyzes the compound to yield 1-acyl-sn-glycerol 3-phosphate, ethanolamine, and a proton. The liberated ethanolamine is further catabolized by ethanolamine ammonia-lyase, which converts it into acetaldehyde and ammonia. Acetaldehyde is then oxidized by acetaldehyde dehydrogenase in the presence of NAD⁺ and Coenzyme A to form acetyl-CoA, a core metabolic intermediate that feeds directly into the TCA cycle or glycolysis via the acetyl-CoA.